Roseburia intestinalis L1 82 (maitevs/proyecto_redes): Oxidative Phosphorylation
Organism: Roseburia intestinalis
3 reactions and 2 genes.
The model file names no subsystems; reactions are grouped by the subsystem or pathway that their identifiers have in BiGG, VMH, KEGG or MetaCyc, so a group may be only a fragment of its pathway.

- ATP-energy [cytosol] + Calcium(2+) [extracellular] + H2O [cytosol] -> ADP [cytosol] + Calcium(2+) [cytosol] + H+ [cytosol] + phosphate [cytosol]. Calcium transport via ABC system (EC 3.6.3, 3.6.3.8), no gene assigned.
- L-lactate + Ubiquinone-8 -> Pyruvate + Ubiquinol-8 in the cytosol. L-Lactate dehydrogenase (ubiquinone) (EC 1.1.2.3), encoded by 536231.5.peg.148 or 536231.5.peg.2270.
- L-lactate + Menaquinone 8 -> Menaquinol 8 + Pyruvate in the cytosol. L-Lactate dehydrogenase (menaquinone) (EC 1.1.2.3), encoded by 536231.5.peg.148 or 536231.5.peg.2270.

Genes: 536231.5.peg.148, 536231.5.peg.2270